One subsystem of refData_noConstraints (opencobra/cobratoolbox), a genome-scale metabolic model of Homo sapiens: 108 reactions and 36 genes.

1. farnesyltranstransferase (trans,trans,cis-geranylgeranyl diphosphate-generating), EC 2.5.1.-
   Isopentenyl diphosphate + Farnesyl diphosphate -> Diphosphate + trans,trans,cis-Geranylgeranyl diphosphate  (cytosol)
   Note: EC 2.5.1.- NCD

2. geranylgeranyltransferase (liver)
   17.6 Isopentenyl diphosphate + trans,trans,cis-Geranylgeranyl diphosphate -> 17.6 Diphosphate + 0.1 Dehydrodolichol diphosphate, human liver homolog  (cytosol)

3. dehydrodolichol diphosphate phosphatase (liver)
   H2O + 0.1 Dehydrodolichol diphosphate, human liver homolog -> H+ + phosphate + 0.1 Dehydrodolichol phosphate, human liver homolog  (cytosol)
   Evidence: PMID 11425794

4. dehydrodolichol phosphate phosphatase (liver)
   H2O + 0.1 Dehydrodolichol phosphate, human liver homolog -> phosphate + 0.1 Dehydrodolichol, human liver homolog  (cytosol)
   Evidence: PMID 11425794

5. dehydrodolichol reductase (liver)
   H+ + NADPH + 0.1 Dehydrodolichol, human liver homolog -> NADP+ + 0.1 Dolichol, human liver homolog  (cytosol)
   Evidence: PMID 11425794

6. dolichol diffusion, human (liver)
   0.1 Dolichol, human liver homolog [endoplasmic reticulum] <-> 0.1 Dolichol, human liver homolog [cytosol]

7. Dolichol kinase, human (liver), EC 2.7.1.108
   CTP + 0.1 Dolichol, human liver homolog -> H+ + CDP + 0.1 dolichyl phosphate(2-)  (cytosol)

8. Dolichyl-phosphate D-mannosyltransferase (liver), EC 2.4.1.83
   GDP-alpha-D-mannose(2-) + 0.1 dolichyl phosphate(2-) -> GDP + 0.1 Dolichyl phosphate D-mannose, human liver homolog  (cytosol)
   Genes: (DPM3 and DPM2 and DPM1) or (DPM2 and DPM3 and DPM1) or (DPM2 and DPM3 and DPM1) or (DPM3 and DPM2 and DPM1)
   Evidence: PMID 11420690

9. dolichol-phosphate mannose flippase (liver)
   0.1 Dolichyl phosphate D-mannose, human liver homolog [cytosol] -> 0.1 Dolichyl phosphate D-mannose, human liver homolog [endoplasmic reticulum]
   Evidence: PMID 12137737

10. dolichyl-phosphate-mannose-glycolipid alpha-mannosyltransferase (liver), EC 2.4.1.130
   0.1 Dolichyl phosphate D-mannose, human liver homolog + 0.1 (alpha-D-Mannosyl)4-beta-D-mannosyl-diacetylchitobiosyldiphosphodolichol, human liver homolog -> 0.1 dolichyl phosphate(2-) + H+ + 0.1 (alpha-D-Mannosyl)5-beta-D-mannosyl-diacetylchitobiosyldiphosphodolichol, human liver homolog  (endoplasmic reticulum)
   Genes: (ALG3) or (ALG3) or (ALG3) or (ALG3)

11. dolichol phosphate flippase (liver)
   0.1 dolichyl phosphate(2-) [endoplasmic reticulum] -> 0.1 dolichyl phosphate(2-) [cytosol]
   Evidence: PMID 12137737

12. UDP-GlcNAc:dolichol-phosphate GlcNAc phosphotransferase (liver), EC 2.7.8.15
   0.1 dolichyl phosphate(2-) + UDP-N-acetyl-alpha-D-glucosamine(2-) -> 0.1 N-Acetyl-D-glucosaminyldiphosphodolichol, human liver homolog + UMP  (cytosol)
   Genes: (DPAGT1) or (DPAGT1)

13. UDP-GlcNAc:N-acetyl-D-glucosaminyl diphosphodolichol N-acetyl-D-glucosaminyltransferase (liver), EC 2.4.1.141
   UDP-N-acetyl-alpha-D-glucosamine(2-) + 0.1 N-Acetyl-D-glucosaminyldiphosphodolichol, human liver homolog -> H+ + UDP + 0.1 N,N'-Diacetylchitobiosyldiphosphodolichol, human liver homolog  (cytosol)

14. GDPmannose:chitobiosyldiphosphodolichol beta-D-mannosyltransferase (liver), EC 2.4.1.142
   0.1 N,N'-Diacetylchitobiosyldiphosphodolichol, human liver homolog + GDP-alpha-D-mannose(2-) -> H+ + GDP + 0.1 beta-D-Mannosyldiacetylchitobiosyldiphosphodolichol, human liver homolog  (cytosol)
   Genes: ALG1

15. Glycolipid 1,3-alpha-D-mannosyltransferase (liver), EC 2.4.1.132
   GDP-alpha-D-mannose(2-) + 0.1 beta-D-Mannosyldiacetylchitobiosyldiphosphodolichol, human liver homolog -> H+ + GDP + 0.1 alpha-D-mannosyl-beta-D-mannosyl-diacylchitobiosyldiphosphodolichol, human liver homolog  (cytosol)
   Genes: (ALG2) or (ALG2)

16. Glycolipid 1,6-alpha-D-mannosyltransferase (liver)
   GDP-alpha-D-mannose(2-) + 0.1 alpha-D-mannosyl-beta-D-mannosyl-diacylchitobiosyldiphosphodolichol, human liver homolog -> H+ + GDP + 0.1 (alpha-D-mannosyl)2-beta-D-mannosyl-diacetylchitobiosyldiphosphodolichol, human liver homolog  (cytosol)

17. Glycolipid 1,2-alpha-D-mannosyltransferase (liver), EC 2.4.1.131
   GDP-alpha-D-mannose(2-) + 0.1 (alpha-D-mannosyl)2-beta-D-mannosyl-diacetylchitobiosyldiphosphodolichol, human liver homolog -> H+ + GDP + 0.1 (alpha-D-mannosyl)3-beta-D-mannosyl-diacetylchitodiphosphodolichol, human liver homolog  (cytosol)

18. Glycolipid 1,2-alpha-D-mannosyltransferase (liver), EC 2.4.1.131
   GDP-alpha-D-mannose(2-) + 0.1 (alpha-D-mannosyl)3-beta-D-mannosyl-diacetylchitodiphosphodolichol, human liver homolog -> H+ + GDP + 0.1 (alpha-D-Mannosyl)4-beta-D-mannosyl-diacetylchitobiosyldiphosphodolichol, human liver homolog  (cytosol)

19. m4mpdol flippase
   (alpha-D-Mannosyl)4-beta-D-mannosyl-diacetylchitobiosyldiphosphodolichol, human liver homolog [cytosol] -> (alpha-D-Mannosyl)4-beta-D-mannosyl-diacetylchitobiosyldiphosphodolichol, human liver homolog [endoplasmic reticulum]

20. UDPglucose:dolichyl-phosphate beta-D-glucosyltransferase (liver), EC 2.4.1.117
   0.1 dolichyl phosphate(2-) + UDPglucose -> UDP + 0.1 Dolichyl beta-D-glucosyl phosphate, human liver homolog  (cytosol)
   Genes: ALG5
   Evidence: PMID 8280060

21. Dolichyl beta-D-glucosyl phosphate flippase (liver)
   0.1 Dolichyl beta-D-glucosyl phosphate, human liver homolog [cytosol] -> 0.1 Dolichyl beta-D-glucosyl phosphate, human liver homolog [endoplasmic reticulum]
   Evidence: PMID 12137737

22. Dolichyl-beta-D-glucosyl-phosphate dolichylphosphohydrolase (liver), EC 3.1.4.48
   H2O + 0.1 Dolichyl beta-D-glucosyl phosphate, human liver homolog -> 0.1 dolichyl phosphate(2-) + H+ + D-glucose  (endoplasmic reticulum)
   Evidence: PMID 12137737

23. Dolichol-phosphate phosphohydrolase, human (liver), EC 3.1.3.51
   H2O + 0.1 dolichyl phosphate(2-) -> phosphate + 0.1 Dolichol, human liver homolog  (endoplasmic reticulum)
   Evidence: PMID 11425794

24. dolichyl-phosphate-glucose-glycolipid alpha-glucosyltransferase (liver)
   0.1 Dolichyl beta-D-glucosyl phosphate, human liver homolog + 0.1 (alpha-D-Mannosyl)8-beta-D-mannosyl-diacetylchitobiosyldiphosphodolichol, human liver homolog -> 0.1 dolichyl phosphate(2-) + H+ + 0.1 alpha-D-Glucosyl-(alpha-D-mannosyl)8-beta-D-mannosyl-diacetylchitobiosyldiphosphodolichol, human liver homolog  (endoplasmic reticulum)
   Genes: ALG6
   Note: EC 2.4.1.- NCD

25. dolichyl-phosphate-glucose-glycolipid alpha-glucosyltransferase (liver)
   0.1 Dolichyl beta-D-glucosyl phosphate, human liver homolog + 0.1 alpha-D-Glucosyl-(alpha-D-mannosyl)8-beta-D-mannosyl-diacetylchitobiosyldiphosphodolichol, human liver homolog -> 0.1 dolichyl phosphate(2-) + H+ + 0.1 (alpha-D-Glucosyl)2-(alpha-D-mannosyl)8-beta-D-mannosyl-diacetylchitobiosyldiphosphodolichol, human liver homolog  (endoplasmic reticulum)
   Genes: (ALG8) or (ALG8) or (ALG8)
   Note: EC 2.4.1.- NCD

26. dolichyl-phosphate-glucose-glycolipid alpha-glucosyltransferase (liver)
   0.1 Dolichyl beta-D-glucosyl phosphate, human liver homolog + 0.1 (alpha-D-Glucosyl)2-(alpha-D-mannosyl)8-beta-D-mannosyl-diacetylchitobiosyldiphosphodolichol, human liver homolog -> 0.1 dolichyl phosphate(2-) + H+ + 0.1 (alpha-D-Glucosyl)3-(alpha-D-mannosyl)8-beta-D-mannosyl-diacetylchitobiosyldiphosphodolichol, human liver homolog  (endoplasmic reticulum)
   Genes: ALG10
   Note: EC 2.4.1.- NCD

27. Dolichyl-diphosphooligosaccharide:protein-L-asparagine oligopolysaccharidotransferase (liver), EC 2.4.1.119
   protein-linked asparagine residue (N-glycosylation site) + 0.1 (alpha-D-Glucosyl)3-(alpha-D-mannosyl)8-beta-D-mannosyl-diacetylchitobiosyldiphosphodolichol, human liver homolog -> H+ + 0.1 Dolichol diphosphate, human liver homolog + (alpha-D-Glucosyl)3-(alpha-D-mannosyl)8-beta-D-mannosyl-diacetylchitobiosyl-L-asparagine (protein)  (endoplasmic reticulum)
   Genes: RPN2 and DDOST and RPN1 and DAD1

28. Dolichyl-diphosphate phosphohydrolase, human (liver), EC 3.6.1.43
   H2O + 0.1 Dolichol diphosphate, human liver homolog -> 0.1 dolichyl phosphate(2-) + H+ + phosphate  (endoplasmic reticulum)
   Genes: DOLPP1
   Evidence: PMID 12137737

29. g3m8masn transport from endoplasmic reticulum to Golgi apparatus
   (alpha-D-Glucosyl)3-(alpha-D-mannosyl)8-beta-D-mannosyl-diacetylchitobiosyl-L-asparagine (protein) [endoplasmic reticulum] -> (alpha-D-Glucosyl)3-(alpha-D-mannosyl)8-beta-D-mannosyl-diacetylchitobiosyl-L-asparagine (protein) [Golgi apparatus]
   Evidence: PMID 11007802

30. Endomannosidase (glc3man-producing), Golgi apparatus
   H2O + (alpha-D-Glucosyl)3-(alpha-D-mannosyl)8-beta-D-mannosyl-diacetylchitobiosyl-L-asparagine (protein) -> (alpha-D-mannosyl)7-beta-D-mannosyl-diacetylchitobiosyl-L-asparagine, isoform A (protein) + glucose-1,2-(2)[glucose-1,3]-mannose oligosaccharide  (Golgi apparatus)
   Evidence: PMID 11007802, 12770767

31. mannosyl-oligosaccharide 1,2-alpha-mannosidase, Golgi apparatus, EC 3.2.1.113
   H2O + (alpha-D-mannosyl)7-beta-D-mannosyl-diacetylchitobiosyl-L-asparagine, isoform A (protein) -> D-Mannose + (alpha-D-mannosyl)6-beta-D-mannosyl-diacetylchitobiosyl-L-asparagine (protein)  (Golgi apparatus)
   Genes: MAN1C1
   Evidence: PMID 10915796

32. mannosyl-oligosaccharide 1,2-alpha-mannosidase, Golgi apparatus, EC 3.2.1.113
   H2O + (alpha-D-mannosyl)6-beta-D-mannosyl-diacetylchitobiosyl-L-asparagine (protein) -> D-Mannose + (alpha-D-mannosyl)5-beta-D-mannosyl-diacetylchitobiosyl-L-asparagine (protein)  (Golgi apparatus)
   Genes: MAN1C1
   Evidence: PMID 10915796

33. mannosyl-oligosaccharide 1,2-alpha-mannosidase, Golgi apparatus, EC 3.2.1.113
   H2O + (alpha-D-mannosyl)5-beta-D-mannosyl-diacetylchitobiosyl-L-asparagine (protein) -> D-Mannose + (alpha-D-mannosyl)4-beta-D-mannosyl-diacetylchitobiosyl-L-asparagine (protein)  (Golgi apparatus)
   Genes: (MAN1A1) or (MAN1C1) or (MAN1A2)
   Evidence: PMID 10915796, 9592125

34. alpha-1,3-mannosyl-glycoprotein 2-beta-N-acetylglucosaminyltransferase, EC 2.4.1.101
   UDP-N-acetyl-alpha-D-glucosamine(2-) + (alpha-D-mannosyl)4-beta-D-mannosyl-diacetylchitobiosyl-L-asparagine (protein) -> H+ + UDP + (N-acetyl-D-glucosaminyl-(alpha-D-mannosyl)4-beta-D-mannosyl-diacetylchitobiosyl)-L-asparagine (protein)  (Golgi apparatus)
   Genes: MGAT1
   Evidence: PMID 12621063

35. mannosyl-oligosaccharide 1,3-1,6-alpha-mannosidase, EC 3.2.1.114
   2 H2O + (N-acetyl-D-glucosaminyl-(alpha-D-mannosyl)4-beta-D-mannosyl-diacetylchitobiosyl)-L-asparagine (protein) -> 2 D-Mannose + (N-acetyl-D-glucosaminyl-(alpha-D-mannosyl)2-beta-D-mannosyl-diacetylchitobiosyl)-L-asparagine (protein)  (Golgi apparatus)
   Genes: (MAN2A1) or (MAN2A2)
   Evidence: PMID 8524845

36. alpha-1,6-mannosyl-glycoprotein 2-beta-N-acetylglucosaminyltransferase, EC 2.4.1.143
   UDP-N-acetyl-alpha-D-glucosamine(2-) + (N-acetyl-D-glucosaminyl-(alpha-D-mannosyl)2-beta-D-mannosyl-diacetylchitobiosyl)-L-asparagine (protein) -> H+ + UDP + ((N-acetyl-D-glucosaminyl)2-(alpha-D-mannosyl)2-beta-D-mannosyl-diacetylchitobiosyl)-L-asparagine (protein)  (Golgi apparatus)
   Genes: MGAT2
   Evidence: PMID 12621063

37. glycoprotein 6-alpha-L-fucosyltransferase, EC 2.4.1.68
   GDP-L-fucose(2-) + ((N-acetyl-D-glucosaminyl)2-(alpha-D-mannosyl)2-beta-D-mannosyl-diacetylchitobiosyl)-L-asparagine (protein) -> H+ + N4-{N-Acetyl-beta-D-glucosaminyl-(1,2)-alpha-D-mannosyl-(1,3)-[N-acetyl-beta-D-glucosaminyl-(1,2)-alpha-D-mannosyl-(1,6)]-beta-D-mannosyl-(1,4)-N-acetyl-beta-D-glucosaminyl-(1,4)-[alpha-L-fucosyl-(1,6)]-N-acetyl-beta-D-glucosaminyl}asparagine + GDP  (Golgi apparatus)
   Genes: (FUT8) or (FUT8) or (FUT8) or (FUT8) or (FUT8)
   Evidence: PMID 14514715

38. beta-N-acetylglucosaminylglycopeptide beta-1,4-galactosyltransferase, EC 2.4.1.38
   2 UDP-D-galactose(2-) + N4-{N-Acetyl-beta-D-glucosaminyl-(1,2)-alpha-D-mannosyl-(1,3)-[N-acetyl-beta-D-glucosaminyl-(1,2)-alpha-D-mannosyl-(1,6)]-beta-D-mannosyl-(1,4)-N-acetyl-beta-D-glucosaminyl-(1,4)-[alpha-L-fucosyl-(1,6)]-N-acetyl-beta-D-glucosaminyl}asparagine -> 2 H+ + 2 UDP + {[galactosyl-(1,4)-N-Acetyl-glucosaminyl-(1,2)-mannosyl-(1,3)-],[N-acetyl-glucosaminyl-(1,2)-mannosyl-(1,6)-]mannosyl-(1,4)-N-acetyl-glucosaminyl-(1,4)-[fucosyl-(1,6)]-N-acetyl-glucosaminyl}asparagine  (Golgi apparatus)
   Genes: (B4GALT5) or (B4GALT1) or (B4GALT2) or (B4GALT3) or (B4GALT2)
   Evidence: PMID 9597550

39. beta-galactoside alpha-2,6-sialyltransferase, EC 2.4.99.1
   2 CMP-N-acetyl-beta-neuraminate(2-) + {[galactosyl-(1,4)-N-Acetyl-glucosaminyl-(1,2)-mannosyl-(1,3)-],[N-acetyl-glucosaminyl-(1,2)-mannosyl-(1,6)-]mannosyl-(1,4)-N-acetyl-glucosaminyl-(1,4)-[fucosyl-(1,6)]-N-acetyl-glucosaminyl}asparagine -> 2 H+ + 2 CMP + PA6  (Golgi apparatus)
   Genes: (ST6GAL1) or (ST6GAL1) or (ST6GAL1)
   Evidence: PMID 8027041

40. alpha-1,3-mannosyl-glycoprotein 4-beta-N-acetylglucosaminyltransferase, EC 2.4.1.145
   UDP-N-acetyl-alpha-D-glucosamine(2-) + ((N-acetyl-D-glucosaminyl)2-(alpha-D-mannosyl)2-beta-D-mannosyl-diacetylchitobiosyl)-L-asparagine (protein) -> H+ + UDP + ((N-acetyl-D-glucosaminyl)3-(alpha-D-mannosyl)2-beta-D-mannosyl-diacetylchitobiosyl)-L-asparagine (protein)  (Golgi apparatus)
   Genes: (MGAT4A) or (MGAT4B) or (MGAT4B)
   Evidence: PMID 10024668, 10372966

41. alpha-1,6-mannosyl-glycoprotein 6-beta-N-acetylglucosaminyltransferase, EC 2.4.1.155
   UDP-N-acetyl-alpha-D-glucosamine(2-) + ((N-acetyl-D-glucosaminyl)3-(alpha-D-mannosyl)2-beta-D-mannosyl-diacetylchitobiosyl)-L-asparagine (protein) -> H+ + UDP + ((N-acetyl-D-glucosaminyl)4-(alpha-D-mannosyl)2-beta-D-mannosyl-diacetylchitobiosyl)-L-asparagine (protein)  (Golgi apparatus)
   Genes: MGAT5

42. alpha-1,6-mannosyl-glycoprotein 4-beta-N-acetylglucosaminyltransferase, EC 2.4.1.201
   UDP-N-acetyl-alpha-D-glucosamine(2-) + ((N-acetyl-D-glucosaminyl)4-(alpha-D-mannosyl)2-beta-D-mannosyl-diacetylchitobiosyl)-L-asparagine (protein) -> H+ + UDP + ((N-acetyl-D-glucosaminyl)5-(alpha-D-mannosyl)2-beta-D-mannosyl-diacetylchitobiosyl)-L-asparagine (protein)  (Golgi apparatus)

43. beta-1,4-mannosyl-glycoprotein 4-beta-N-acetylglucosaminyltransferase, EC 2.4.1.144
   UDP-N-acetyl-alpha-D-glucosamine(2-) + ((N-acetyl-D-glucosaminyl)2-(alpha-D-mannosyl)2-beta-D-mannosyl-diacetylchitobiosyl)-L-asparagine (protein) -> H+ + UDP + N-Acetyl-beta-D-glucosaminyl-1,2-alpha-D-mannosyl-1,3-(N-acetyl-beta-D-glucosaminyl-1,2-alpha-D-mannosyl-1,6)-(N-acetyl-beta-D-glucosaminyl-1,4)-beta-D-mannosyl-1,4-N-acetyl-beta-D-glucosaminyl-R  (Golgi apparatus)
   Genes: MGAT3

44. mannosyl-oligosaccharide 1,2-alpha-mannosidase, Golgi apparatus, EC 3.2.1.113
   H2O + (alpha-D-mannosyl)7-beta-D-mannosyl-diacetylchitobiosyl-L-asparagine, isoform A (protein) -> (alpha-D-mannosyl)6-beta-D-mannosyl-diacetylchitobiosyl-L-asparagine (protein) + D-Mannose  (Golgi apparatus)
   Genes: (MAN1A1) or (MAN1C1) or (MAN1A2)
   Evidence: PMID 10915796, 9592125

45. mannosyl-oligosaccharide 1,2-alpha-mannosidase, Golgi apparatus, EC 3.2.1.113
   H2O + (alpha-D-mannosyl)6-beta-D-mannosyl-diacetylchitobiosyl-L-asparagine (protein) -> D-Mannose + (alpha-D-mannosyl)5-beta-D-mannosyl-diacetylchitobiosyl-L-asparagine (protein)  (Golgi apparatus)
   Genes: (MAN1A1) or (MAN1C1) or (MAN1A2)
   Evidence: PMID 10915796, 9592125

46. mannosyl-oligosaccharide glucosidase, endoplasmic reticulum, EC 3.2.1.106
   H2O + (alpha-D-Glucosyl)3-(alpha-D-mannosyl)8-beta-D-mannosyl-diacetylchitobiosyl-L-asparagine (protein) -> D-glucose + (alpha-D-Glucosyl)2-(alpha-D-mannosyl)8-beta-D-mannosyl-diacetylchitobiosyl-L-asparagine (protein)  (endoplasmic reticulum)
   Genes: MOGS

47. g2m8masn transport from endoplasmic reticulum to Golgi apparatus
   (alpha-D-Glucosyl)2-(alpha-D-mannosyl)8-beta-D-mannosyl-diacetylchitobiosyl-L-asparagine (protein) [endoplasmic reticulum] -> (alpha-D-Glucosyl)2-(alpha-D-mannosyl)8-beta-D-mannosyl-diacetylchitobiosyl-L-asparagine (protein) [Golgi apparatus]

48. Endomannosidase (glc2man-producing), Golgi apparatus
   H2O + (alpha-D-Glucosyl)2-(alpha-D-mannosyl)8-beta-D-mannosyl-diacetylchitobiosyl-L-asparagine (protein) -> (alpha-D-mannosyl)7-beta-D-mannosyl-diacetylchitobiosyl-L-asparagine, isoform A (protein) + (2)[glucose-1,3]-mannose oligosaccharide  (Golgi apparatus)
   Evidence: PMID 11007802, 12770767

49. mannosyl-oligosaccharide glucosidase, endoplasmic reticulum
   H2O + (alpha-D-Glucosyl)2-(alpha-D-mannosyl)8-beta-D-mannosyl-diacetylchitobiosyl-L-asparagine (protein) -> D-glucose + (alpha-D-Glucosyl)-(alpha-D-mannosyl)8-beta-D-mannosyl-diacetylchitobiosyl-L-asparagine (protein)  (endoplasmic reticulum)
   Note: EC-3.2.1.- NCD

50. g1m8masn transport from endoplasmic reticulum to Golgi apparatus
   (alpha-D-Glucosyl)-(alpha-D-mannosyl)8-beta-D-mannosyl-diacetylchitobiosyl-L-asparagine (protein) [endoplasmic reticulum] -> (alpha-D-Glucosyl)-(alpha-D-mannosyl)8-beta-D-mannosyl-diacetylchitobiosyl-L-asparagine (protein) [Golgi apparatus]

51. Endomannosidase (glc1man-producing), Golgi apparatus
   H2O + (alpha-D-Glucosyl)-(alpha-D-mannosyl)8-beta-D-mannosyl-diacetylchitobiosyl-L-asparagine (protein) -> glucose-1,3-mannose oligosaccharide + (alpha-D-mannosyl)7-beta-D-mannosyl-diacetylchitobiosyl-L-asparagine, isoform A (protein)  (Golgi apparatus)
   Evidence: PMID 11007802, 12770767

52. mannosidase I, endoplasmic reticulum (g1m7masnB-producing)
   H2O + (alpha-D-Glucosyl)-(alpha-D-mannosyl)8-beta-D-mannosyl-diacetylchitobiosyl-L-asparagine (protein) -> glucosyl-(alpha-D-mannosyl)7-beta-D-mannosyl-diacetylchitobiosyl-L-asparagine, isoform B (protein) + D-Mannose  (endoplasmic reticulum)
   Genes: MAN1B1
   Evidence: PMID 10409699, 11935292

53. g1m7masnC endoplasmic reticulum to Golgi transport
   glucosyl-(alpha-D-mannosyl)7-beta-D-mannosyl-diacetylchitobiosyl-L-asparagine, isoform B (protein) [endoplasmic reticulum] -> glucosyl-(alpha-D-mannosyl)7-beta-D-mannosyl-diacetylchitobiosyl-L-asparagine, isoform B (protein) [Golgi apparatus]
   Evidence: PMID 11007802

54. Endomannosidase (m6masnB2-producing), Golgi apparatus
   H2O + glucosyl-(alpha-D-mannosyl)7-beta-D-mannosyl-diacetylchitobiosyl-L-asparagine, isoform B (protein) -> glucose-1,3-mannose oligosaccharide + (alpha-D-mannosyl)6-beta-D-mannosyl-diacetylchitobiosyl-L-asparagine (protein)  (Golgi apparatus)

55. mannosyl-oligosaccharide 1,2-alpha-mannosidase, Golgi apparatus, EC 3.2.1.113
   H2O + (alpha-D-mannosyl)6-beta-D-mannosyl-diacetylchitobiosyl-L-asparagine (protein) -> (alpha-D-mannosyl)5-beta-D-mannosyl-diacetylchitobiosyl-L-asparagine (protein) + D-Mannose  (Golgi apparatus)
   Genes: (MAN1A2) or (MAN1C1) or (MAN1A1)
   Evidence: PMID 10915796, 9592125

56. mannosyl-oligosaccharide 1,2-alpha-mannosidase, Golgi apparatus, EC 3.2.1.113
   H2O + (alpha-D-mannosyl)5-beta-D-mannosyl-diacetylchitobiosyl-L-asparagine (protein) -> D-Mannose + (alpha-D-mannosyl)4-beta-D-mannosyl-diacetylchitobiosyl-L-asparagine (protein)  (Golgi apparatus)
   Genes: (MAN1A1) or (MAN1C1) or (MAN1A2)
   Evidence: PMID 10915796, 9592125

57. mannosyl-oligosaccharide 1,2-alpha-mannosidase, Golgi apparatus, EC 3.2.1.113
   H2O + (alpha-D-mannosyl)6-beta-D-mannosyl-diacetylchitobiosyl-L-asparagine (protein) -> D-Mannose + (alpha-D-mannosyl)5-beta-D-mannosyl-diacetylchitobiosyl-L-asparagine (protein)  (Golgi apparatus)
   Genes: (MAN1A1) or (MAN1C1) or (MAN1A2)
   Evidence: PMID 10915796, 9592125

58. mannosyl-oligosaccharide 1,2-alpha-mannosidase, Golgi apparatus, EC 3.2.1.113
   H2O + (alpha-D-mannosyl)5-beta-D-mannosyl-diacetylchitobiosyl-L-asparagine (protein) -> D-Mannose + (alpha-D-mannosyl)4-beta-D-mannosyl-diacetylchitobiosyl-L-asparagine (protein)  (Golgi apparatus)
   Genes: (MAN1A1) or (MAN1C1) or (MAN1A2)
   Evidence: PMID 10915796, 9592125

59. mannosidase II, endoplasmic reticulum (g1m6masnB1-producing)
   H2O + glucosyl-(alpha-D-mannosyl)7-beta-D-mannosyl-diacetylchitobiosyl-L-asparagine, isoform B (protein) -> glucosyl-(alpha-D-mannosyl)6-beta-D-mannosyl-diacetylchitobiosyl-L-asparagine (protein) + D-Mannose  (endoplasmic reticulum)
   Evidence: PMID 11007802, 11935292

60. g1m6masnB1 endoplasmic reticulum to Golgi transport
   glucosyl-(alpha-D-mannosyl)6-beta-D-mannosyl-diacetylchitobiosyl-L-asparagine (protein) [endoplasmic reticulum] -> glucosyl-(alpha-D-mannosyl)6-beta-D-mannosyl-diacetylchitobiosyl-L-asparagine (protein) [Golgi apparatus]
   Evidence: PMID 11007802

61. Endomannosidase (m5masnB1-producing), Golgi apparatus
   H2O + glucosyl-(alpha-D-mannosyl)6-beta-D-mannosyl-diacetylchitobiosyl-L-asparagine (protein) -> glucose-1,3-mannose oligosaccharide + (alpha-D-mannosyl)5-beta-D-mannosyl-diacetylchitobiosyl-L-asparagine (protein)  (Golgi apparatus)

62. mannosidase II, endoplasmic reticulum (g1m7masnC-producing)
   H2O + (alpha-D-Glucosyl)-(alpha-D-mannosyl)8-beta-D-mannosyl-diacetylchitobiosyl-L-asparagine (protein) -> glucosyl-(alpha-D-mannosyl)7-beta-D-mannosyl-diacetylchitobiosyl-L-asparagine, isoform C (protein) + D-Mannose  (endoplasmic reticulum)
   Evidence: PMID 11007802, 11935292

63. g1m7masnC endoplasmic reticulum to Golgi transport
   glucosyl-(alpha-D-mannosyl)7-beta-D-mannosyl-diacetylchitobiosyl-L-asparagine, isoform C (protein) [endoplasmic reticulum] -> glucosyl-(alpha-D-mannosyl)7-beta-D-mannosyl-diacetylchitobiosyl-L-asparagine, isoform C (protein) [Golgi apparatus]
   Evidence: PMID 11007802

64. Endomannosidase (m6masnC-producing), Golgi apparatus
   H2O + glucosyl-(alpha-D-mannosyl)7-beta-D-mannosyl-diacetylchitobiosyl-L-asparagine, isoform C (protein) -> glucose-1,3-mannose oligosaccharide + (alpha-D-mannosyl)6-beta-D-mannosyl-diacetylchitobiosyl-L-asparagine (protein)  (Golgi apparatus)
   Evidence: PMID 11007802

65. mannosidase I, endoplasmic reticulum (g1m6masnB1-producing)
   H2O + glucosyl-(alpha-D-mannosyl)7-beta-D-mannosyl-diacetylchitobiosyl-L-asparagine, isoform C (protein) -> glucosyl-(alpha-D-mannosyl)6-beta-D-mannosyl-diacetylchitobiosyl-L-asparagine (protein) + D-Mannose  (endoplasmic reticulum)
   Genes: MAN1B1
   Evidence: PMID 10409699, 11007802, 11935292

66. mannosyl-oligosaccharide glucosidase, endoplasmic reticulum
   H2O + (alpha-D-Glucosyl)-(alpha-D-mannosyl)8-beta-D-mannosyl-diacetylchitobiosyl-L-asparagine (protein) -> D-glucose + (alpha-D-mannosyl)8-beta-D-mannosyl-diacetylchitobiosyl-L-asparagine (protein)  (endoplasmic reticulum)
   Note: EC-3.2.1.- NCD

67. m8masn transport from ER to Golgi apparatus
   (alpha-D-mannosyl)8-beta-D-mannosyl-diacetylchitobiosyl-L-asparagine (protein) [endoplasmic reticulum] -> (alpha-D-mannosyl)8-beta-D-mannosyl-diacetylchitobiosyl-L-asparagine (protein) [Golgi apparatus]
   Evidence: PMID 11007802

68. mannosyl-oligosaccharide 1,2-alpha-mannosidase, Golgi apparatus, EC 3.2.1.113
   H2O + (alpha-D-mannosyl)8-beta-D-mannosyl-diacetylchitobiosyl-L-asparagine (protein) -> (alpha-D-mannosyl)7-beta-D-mannosyl-diacetylchitobiosyl-L-asparagine, isoform A (protein) + D-Mannose  (Golgi apparatus)
   Genes: (MAN1A1) or (MAN1C1) or (MAN1A2)
   Evidence: PMID 10915796, 9592125

69. mannosyl-oligosaccharide 1,2-alpha-mannosidase, Golgi apparatus, EC 3.2.1.113
   H2O + (alpha-D-mannosyl)8-beta-D-mannosyl-diacetylchitobiosyl-L-asparagine (protein) -> D-Mannose + (alpha-D-mannosyl)7-beta-D-mannosyl-diacetylchitobiosyl-L-asparagine, isoform C (protein)  (Golgi apparatus)
   Genes: (MAN1C1) or (MAN1A2) or (MAN1A1)
   Evidence: PMID 10915796, 9592125

70. mannosyl-oligosaccharide 1,2-alpha-mannosidase, Golgi apparatus, EC 3.2.1.113
   H2O + (alpha-D-mannosyl)7-beta-D-mannosyl-diacetylchitobiosyl-L-asparagine, isoform C (protein) -> (alpha-D-mannosyl)6-beta-D-mannosyl-diacetylchitobiosyl-L-asparagine (protein) + D-Mannose  (Golgi apparatus)
   Genes: (MAN1C1) or (MAN1A2) or (MAN1A1)
   Evidence: PMID 10915796, 9592125

71. mannosyl-oligosaccharide 1,2-alpha-mannosidase, endoplasmic reticulum, EC 3.2.1.113
   H2O + (alpha-D-mannosyl)8-beta-D-mannosyl-diacetylchitobiosyl-L-asparagine (protein) -> (alpha-D-mannosyl)7-beta-D-mannosyl-diacetylchitobiosyl-L-asparagine, isoform B (protein) + D-Mannose  (endoplasmic reticulum)
   Genes: MAN1B1
   Evidence: PMID 10409699, 9592125

72. m7masnB transport from endoplasmic reticulum to Golgi apparatus
   (alpha-D-mannosyl)7-beta-D-mannosyl-diacetylchitobiosyl-L-asparagine, isoform B (protein) [endoplasmic reticulum] -> (alpha-D-mannosyl)7-beta-D-mannosyl-diacetylchitobiosyl-L-asparagine, isoform B (protein) [Golgi apparatus]

73. mannosyl-oligosaccharide 1,2-alpha-mannosidase, Golgi apparatus, EC 3.2.1.113
   H2O + (alpha-D-mannosyl)7-beta-D-mannosyl-diacetylchitobiosyl-L-asparagine, isoform B (protein) -> D-Mannose + (alpha-D-mannosyl)6-beta-D-mannosyl-diacetylchitobiosyl-L-asparagine (protein)  (Golgi apparatus)
   Genes: (MAN1C1) or (MAN1A2) or (MAN1A1)
   Evidence: PMID 10915796, 9592125

74. mannosyl-oligosaccharide 1,2-alpha-mannosidase, Golgi apparatus, EC 3.2.1.113
   H2O + (alpha-D-mannosyl)6-beta-D-mannosyl-diacetylchitobiosyl-L-asparagine (protein) -> (alpha-D-mannosyl)5-beta-D-mannosyl-diacetylchitobiosyl-L-asparagine (protein) + D-Mannose  (Golgi apparatus)
   Genes: (MAN1C1) or (MAN1A2) or (MAN1A1)
   Evidence: PMID 10915796, 9592125

75. mannosyl-oligosaccharide 1,2-alpha-mannosidase, Golgi apparatus, EC 3.2.1.113
   H2O + (alpha-D-mannosyl)7-beta-D-mannosyl-diacetylchitobiosyl-L-asparagine, isoform B (protein) -> (alpha-D-mannosyl)6-beta-D-mannosyl-diacetylchitobiosyl-L-asparagine (protein) + D-Mannose  (Golgi apparatus)
   Genes: (MAN1A1) or (MAN1C1) or (MAN1A2)
   Evidence: PMID 10915796, 9592125

76. dolichyl-phosphate-mannose-glycolipid alpha-mannosyltransferase (liver), EC 2.4.1.130
   0.1 Dolichyl phosphate D-mannose, human liver homolog + 0.1 (alpha-D-Mannosyl)5-beta-D-mannosyl-diacetylchitobiosyldiphosphodolichol, human liver homolog -> 0.1 dolichyl phosphate(2-) + H+ + 0.1 (alpha-D-Mannosyl)6-beta-D-mannosyl-diacetylchitobiosyldiphosphodolichol, human liver homolog  (endoplasmic reticulum)

77. dolichyl-phosphate-mannose-glycolipid alpha-mannosyltransferase (liver), EC 2.4.1.130
   0.1 Dolichyl phosphate D-mannose, human liver homolog + 0.1 (alpha-D-Mannosyl)6-beta-D-mannosyl-diacetylchitobiosyldiphosphodolichol, human liver homolog -> 0.1 dolichyl phosphate(2-) + H+ + 0.1 (alpha-D-Mannosyl)7-beta-D-mannosyl-diacetylchitobiosyldiphosphodolichol, human liver homolog  (endoplasmic reticulum)
   Genes: ALG12

78. dolichyl-phosphate-mannose-glycolipid alpha-mannosyltransferase (liver), EC 2.4.1.130
   0.1 Dolichyl phosphate D-mannose, human liver homolog + 0.1 (alpha-D-Mannosyl)7-beta-D-mannosyl-diacetylchitobiosyldiphosphodolichol, human liver homolog -> 0.1 dolichyl phosphate(2-) + H+ + 0.1 (alpha-D-Mannosyl)8-beta-D-mannosyl-diacetylchitobiosyldiphosphodolichol, human liver homolog  (endoplasmic reticulum)

79. geranylgeranyltransferase (uterus)
   16.5 Isopentenyl diphosphate + trans,trans,cis-Geranylgeranyl diphosphate -> 16.5 Diphosphate + 0.1 Dehydrodolichol diphosphate, human uterine homolog  (cytosol)

80. dehydrodolichol diphosphate phosphatase (uterus)
   H2O + 0.1 Dehydrodolichol diphosphate, human uterine homolog -> H+ + phosphate + 0.1 Dehydrodolichol phosphate, human uterine homolog  (cytosol)
   Evidence: PMID 11425794

81. dehydrodolichol phosphate phosphatase (uterus)
   H2O + 0.1 Dehydrodolichol phosphate, human uterine homolog -> phosphate + 0.1 Dehydrodolichol, human uterine homolog  (cytosol)
   Evidence: PMID 11425794

82. dehydrodolichol reductase (uterus)
   H+ + NADPH + 0.1 Dehydrodolichol, human uterine homolog -> NADP+ + 0.1 Dolichol, human uterine homolog  (cytosol)
   Evidence: PMID 11425794

83. dolichol diffusion, human (uterus)
   0.1 Dolichol, human uterine homolog [endoplasmic reticulum] <-> 0.1 Dolichol, human uterine homolog [cytosol]

84. Dolichol kinase, human (uterus), EC 2.7.1.108
   CTP + 0.1 Dolichol, human uterine homolog -> H+ + CDP + 0.1 dolichyl phosphate(2-)  (cytosol)

85. Dolichyl-phosphate D-mannosyltransferase (uterus), EC 2.4.1.83
   GDP-alpha-D-mannose(2-) + 0.1 dolichyl phosphate(2-) -> GDP + 0.1 Dolichyl phosphate D-mannose, human uterine homolog  (cytosol)
   Genes: (DPM3 and DPM2 and DPM1) or (DPM2 and DPM3 and DPM1) or (DPM2 and DPM3 and DPM1) or (DPM3 and DPM2 and DPM1)
   Evidence: PMID 11420690

86. dolichol-phosphate mannose flippase (uterus)
   0.1 Dolichyl phosphate D-mannose, human uterine homolog [cytosol] -> 0.1 Dolichyl phosphate D-mannose, human uterine homolog [endoplasmic reticulum]
   Evidence: PMID 12137737

87. dolichyl-phosphate-mannose-glycolipid alpha-mannosyltransferase (uterus), EC 2.4.1.130
   0.1 Dolichyl phosphate D-mannose, human uterine homolog + 0.1 (alpha-D-Mannosyl)4-beta-D-mannosyl-diacetylchitobiosyldiphosphodolichol, human uterine homolog -> H+ + 0.1 dolichyl phosphate(2-) + 0.1 (alpha-D-Mannosyl)5-beta-D-mannosyl-diacetylchitobiosyldiphosphodolichol, human uterine homolog  (endoplasmic reticulum)
   Genes: (ALG3) or (ALG3) or (ALG3) or (ALG3)

88. dolichol phosphate flippase (uterus)
   0.1 dolichyl phosphate(2-) [endoplasmic reticulum] -> 0.1 dolichyl phosphate(2-) [cytosol]
   Evidence: PMID 12137737

89. UDP-GlcNAc:dolichol-phosphate GlcNAc phosphotransferase (uterus), EC 2.7.8.15
   0.1 dolichyl phosphate(2-) + UDP-N-acetyl-alpha-D-glucosamine(2-) -> UMP + 0.1 N-Acetyl-D-glucosaminyldiphosphodolichol, human uterine homolog  (cytosol)
   Genes: (DPAGT1) or (DPAGT1)

90. UDP-GlcNAc:N-acetyl-D-glucosaminyl diphosphodolichol N-acetyl-D-glucosaminyltransferase (uterus), EC 2.4.1.141
   UDP-N-acetyl-alpha-D-glucosamine(2-) + 0.1 N-Acetyl-D-glucosaminyldiphosphodolichol, human uterine homolog -> H+ + UDP + 0.1 N,N'-Diacetylchitobiosyldiphosphodolichol, human uterine homolog  (cytosol)

91. GDPmannose:chitobiosyldiphosphodolichol beta-D-mannosyltransferase (uterus), EC 2.4.1.142
   GDP-alpha-D-mannose(2-) + 0.1 N,N'-Diacetylchitobiosyldiphosphodolichol, human uterine homolog -> H+ + GDP + 0.1 beta-D-Mannosyldiacetylchitobiosyldiphosphodolichol, human uterine homolog  (cytosol)
   Genes: ALG1

92. Glycolipid 1,3-alpha-D-mannosyltransferase (uterus), EC 2.4.1.132
   GDP-alpha-D-mannose(2-) + 0.1 beta-D-Mannosyldiacetylchitobiosyldiphosphodolichol, human uterine homolog -> H+ + GDP + 0.1 alpha-D-mannosyl-beta-D-mannosyl-diacylchitobiosyldiphosphodolichol, human uterine homolog  (cytosol)
   Genes: (ALG2) or (ALG2)

93. Glycolipid 1,6-alpha-D-mannosyltransferase (uterus)
   GDP-alpha-D-mannose(2-) + 0.1 alpha-D-mannosyl-beta-D-mannosyl-diacylchitobiosyldiphosphodolichol, human uterine homolog -> H+ + GDP + 0.1 (alpha-D-mannosyl)2-beta-D-mannosyl-diacetylchitobiosyldiphosphodolichol, human uterine homolog  (cytosol)

94. Glycolipid 1,2-alpha-D-mannosyltransferase (uterus), EC 2.4.1.131
   GDP-alpha-D-mannose(2-) + 0.1 (alpha-D-mannosyl)2-beta-D-mannosyl-diacetylchitobiosyldiphosphodolichol, human uterine homolog -> H+ + GDP + 0.1 (alpha-D-mannosyl)3-beta-D-mannosyl-diacetylchitodiphosphodolichol, human uterine homolog  (cytosol)

95. Glycolipid 1,2-alpha-D-mannosyltransferase (uterus), EC 2.4.1.131
   GDP-alpha-D-mannose(2-) + 0.1 (alpha-D-mannosyl)3-beta-D-mannosyl-diacetylchitodiphosphodolichol, human uterine homolog -> H+ + GDP + 0.1 (alpha-D-Mannosyl)4-beta-D-mannosyl-diacetylchitobiosyldiphosphodolichol, human uterine homolog  (cytosol)

96. m4mpdol flippase
   (alpha-D-Mannosyl)4-beta-D-mannosyl-diacetylchitobiosyldiphosphodolichol, human uterine homolog [cytosol] -> (alpha-D-Mannosyl)4-beta-D-mannosyl-diacetylchitobiosyldiphosphodolichol, human uterine homolog [endoplasmic reticulum]

97. UDPglucose:dolichyl-phosphate beta-D-glucosyltransferase (uterus), EC 2.4.1.117
   0.1 dolichyl phosphate(2-) + UDPglucose -> UDP + 0.1 Dolichyl beta-D-glucosyl phosphate, human uterine homolog  (cytosol)
   Genes: ALG5
   Evidence: PMID 10359825, 8280060

98. Dolichyl beta-D-glucosyl phosphate flippase (uterus)
   0.1 Dolichyl beta-D-glucosyl phosphate, human uterine homolog [cytosol] -> 0.1 Dolichyl beta-D-glucosyl phosphate, human uterine homolog [endoplasmic reticulum]
   Evidence: PMID 12137737

99. Dolichyl-beta-D-glucosyl-phosphate dolichylphosphohydrolase (uterus), EC 3.1.4.48
   H2O + 0.1 Dolichyl beta-D-glucosyl phosphate, human uterine homolog -> H+ + 0.1 dolichyl phosphate(2-) + D-glucose  (endoplasmic reticulum)
   Evidence: PMID 12137737

100. Dolichol-phosphate phosphohydrolase, human (uterus), EC 3.1.3.51
   H2O + 0.1 dolichyl phosphate(2-) -> phosphate + 0.1 Dolichol, human uterine homolog  (endoplasmic reticulum)
   Evidence: PMID 11425794

101. dolichyl-phosphate-glucose-glycolipid alpha-glucosyltransferase (uterus)
   0.1 Dolichyl beta-D-glucosyl phosphate, human uterine homolog + 0.1 (alpha-D-Mannosyl)8-beta-D-mannosyl-diacetylchitobiosyldiphosphodolichol, human uterine homolog -> H+ + 0.1 dolichyl phosphate(2-) + 0.1 alpha-D-Glucosyl-(alpha-D-mannosyl)8-beta-D-mannosyl-diacetylchitobiosyldiphosphodolichol, human uterine homolog  (endoplasmic reticulum)
   Genes: ALG6
   Evidence: PMID 10359825
   Note: EC 2.4.1.- NCD

102. dolichyl-phosphate-glucose-glycolipid alpha-glucosyltransferase (uterus)
   0.1 Dolichyl beta-D-glucosyl phosphate, human uterine homolog + 0.1 alpha-D-Glucosyl-(alpha-D-mannosyl)8-beta-D-mannosyl-diacetylchitobiosyldiphosphodolichol, human uterine homolog -> H+ + 0.1 dolichyl phosphate(2-) + 0.1 (alpha-D-Glucosyl)2-(alpha-D-mannosyl)8-beta-D-mannosyl-diacetylchitobiosyldiphosphodolichol, human uterine homolog  (endoplasmic reticulum)
   Genes: (ALG8) or (ALG8) or (ALG8)
   Note: EC 2.4.1.- NCD

103. dolichyl-phosphate-glucose-glycolipid alpha-glucosyltransferase (uterus)
   0.1 Dolichyl beta-D-glucosyl phosphate, human uterine homolog + 0.1 (alpha-D-Glucosyl)2-(alpha-D-mannosyl)8-beta-D-mannosyl-diacetylchitobiosyldiphosphodolichol, human uterine homolog -> H+ + 0.1 dolichyl phosphate(2-) + 0.1 (alpha-D-Glucosyl)3-(alpha-D-mannosyl)8-beta-D-mannosyl-diacetylchitobiosyldiphosphodolichol, human uterine homolog  (endoplasmic reticulum)
   Genes: ALG10
   Note: EC 2.4.1.- NCD

104. Dolichyl-diphosphooligosaccharide:protein-L-asparagine oligopolysaccharidotransferase (uterus), EC 2.4.1.119
   protein-linked asparagine residue (N-glycosylation site) + 0.1 (alpha-D-Glucosyl)3-(alpha-D-mannosyl)8-beta-D-mannosyl-diacetylchitobiosyldiphosphodolichol, human uterine homolog -> H+ + (alpha-D-Glucosyl)3-(alpha-D-mannosyl)8-beta-D-mannosyl-diacetylchitobiosyl-L-asparagine (protein) + 0.1 Dolichol diphosphate, human uterine homolog  (endoplasmic reticulum)
   Genes: RPN2 and DDOST and RPN1 and DAD1
   Evidence: PMID 8413235, 9367678

105. Dolichyl-diphosphate phosphohydrolase, human (uterus), EC 3.6.1.43
   H2O + 0.1 Dolichol diphosphate, human uterine homolog -> H+ + 0.1 dolichyl phosphate(2-) + phosphate  (endoplasmic reticulum)
   Genes: DOLPP1
   Evidence: PMID 12137737

106. dolichyl-phosphate-mannose-glycolipid alpha-mannosyltransferase (uterus), EC 2.4.1.130
   0.1 Dolichyl phosphate D-mannose, human uterine homolog + 0.1 (alpha-D-Mannosyl)5-beta-D-mannosyl-diacetylchitobiosyldiphosphodolichol, human uterine homolog -> H+ + 0.1 dolichyl phosphate(2-) + 0.1 (alpha-D-Mannosyl)6-beta-D-mannosyl-diacetylchitobiosyldiphosphodolichol, human uterine homolog  (endoplasmic reticulum)

107. dolichyl-phosphate-mannose-glycolipid alpha-mannosyltransferase (uterus), EC 2.4.1.130
   0.1 Dolichyl phosphate D-mannose, human uterine homolog + 0.1 (alpha-D-Mannosyl)6-beta-D-mannosyl-diacetylchitobiosyldiphosphodolichol, human uterine homolog -> H+ + 0.1 dolichyl phosphate(2-) + 0.1 (alpha-D-Mannosyl)7-beta-D-mannosyl-diacetylchitobiosyldiphosphodolichol, human uterine homolog  (endoplasmic reticulum)
   Genes: ALG12

108. dolichyl-phosphate-mannose-glycolipid alpha-mannosyltransferase (uterus), EC 2.4.1.130
   0.1 Dolichyl phosphate D-mannose, human uterine homolog + 0.1 (alpha-D-Mannosyl)7-beta-D-mannosyl-diacetylchitobiosyldiphosphodolichol, human uterine homolog -> H+ + 0.1 dolichyl phosphate(2-) + 0.1 (alpha-D-Mannosyl)8-beta-D-mannosyl-diacetylchitobiosyldiphosphodolichol, human uterine homolog  (endoplasmic reticulum)

Genes: ALG1, RPN2, DDOST, RPN1, DAD1, DOLPP1, ALG6, ALG8, ALG10, DPM3, DPM2, DPM1, ALG3, ALG12, FUT8, ALG2, B4GALT5, B4GALT1, B4GALT2, B4GALT3, DPAGT1, MAN2A1, MAN2A2, MGAT1, MGAT4A, MGAT4B, MGAT3, MGAT5, MGAT2, MAN1B1, MOGS, MAN1A1, MAN1C1, MAN1A2, ST6GAL1, ALG5

Subsystem: N-glycan synthesis